Histidine metabolism - Polaromonas sp. Pch-P
KEGG pathway poo00340
Organism: Polaromonas sp. Pch-P (Prokaryotes > Bacteria > Betaproteobacteria > Polaromonas)
Projected from a reference pathway through KEGG orthologs, so not all of it need apply to this organism.
Class: Metabolism > Amino acid metabolism

Histidine biosynthesis, PRPP => histidine (module M00026, complete in this genome)
(1) 5-Phospho-alpha-D-ribose 1-diphosphate <=> 1-(5-Phospho-D-ribosyl)-ATP. 1-(5-Phospho-D-ribosyl)-ATP + Diphosphate <=> ATP + 5-Phospho-alpha-D-ribose 1-diphosphate (R01071, EC 2.4.2.17). Catalysed by ATP phosphoribosyltransferase: F7R28_20280; ATP phosphoribosyltransferase regulatory subunit: F7R28_12580.
(2) 1-(5-Phospho-D-ribosyl)-ATP => Phosphoribosyl-AMP. 1-(5-Phospho-D-ribosyl)-ATP + H2O <=> Phosphoribosyl-AMP + Diphosphate (R04035, EC 3.6.1.31). Catalysed by phosphoribosyl-ATP pyrophosphohydrolase: F7R28_20230.
(3) Phosphoribosyl-AMP => 5-(5-Phospho-D-ribosylaminoformimino)-1-(5-phosphoribosyl)-imidazole-4-carboxamide. Phosphoribosyl-AMP + H2O <=> 5-(5-Phospho-D-ribosylaminoformimino)-1-(5-phosphoribosyl)-imidazole-4-carboxamide (R04037, EC 3.5.4.19). Catalysed by phosphoribosyl-AMP cyclohydrolase: hisI (F7R28_20235).
(4) 5-(5-Phospho-D-ribosylaminoformimino)-1-(5-phosphoribosyl)-imidazole-4-carboxamide <=> N-(5'-Phospho-D-1'-ribulosylformimino)-5-amino-1-(5''-phospho-D-ribosyl)-4-imidazolecarboxamide (R04640, EC 5.3.1.16). Catalysed by phosphoribosylformimino-5-aminoimidazole carboxamide ribotide isomerase: hisA (F7R28_20250).
(5) N-(5'-Phospho-D-1'-ribulosylformimino)-5-amino-1-(5''-phospho-D-ribosyl)-4-imidazolecarboxamide => D-erythro-1-(Imidazol-4-yl)glycerol 3-phosphate. N-(5'-Phospho-D-1'-ribulosylformimino)-5-amino-1-(5''-phospho-D-ribosyl)-4-imidazolecarboxamide + L-Glutamine <=> D-erythro-1-(Imidazol-4-yl)glycerol 3-phosphate + 1-(5'-Phosphoribosyl)-5-amino-4-imidazolecarboxamide + L-Glutamate (R04558, EC 4.3.2.10). Catalysed by imidazole glycerol-phosphate synthase subunit HisF: hisF (F7R28_05915), hisF (F7R28_20240); imidazole glycerol-phosphate synthase subunit HisH: hisH (F7R28_05920), hisH (F7R28_20255).
(6) D-erythro-1-(Imidazol-4-yl)glycerol 3-phosphate => 3-(Imidazol-4-yl)-2-oxopropyl phosphate. D-erythro-1-(Imidazol-4-yl)glycerol 3-phosphate <=> 3-(Imidazol-4-yl)-2-oxopropyl phosphate + H2O (R03457, EC 4.2.1.19). Catalysed by imidazoleglycerol-phosphate dehydratase: hisB (F7R28_20260).
(7) 3-(Imidazol-4-yl)-2-oxopropyl phosphate <=> L-Histidinol phosphate. L-Histidinol phosphate + 2-Oxoglutarate <=> 3-(Imidazol-4-yl)-2-oxopropyl phosphate + L-Glutamate (R03243, EC 2.6.1.9). Catalysed by histidinol-phosphate aminotransferase: F7R28_11695, F7R28_20265.
(8) L-Histidinol phosphate => L-Histidinol. L-Histidinol phosphate + H2O <=> L-Histidinol + Orthophosphate (R03013, EC 3.1.3.15). Catalysed by histidinol-phosphatase: F7R28_17990.
(9) L-Histidinol => L-Histidinal. L-Histidinol + NAD+ <=> L-Histidinal + NADH + H+ (R03012, EC 1.1.1.23). Catalysed by histidinol dehydrogenase: hisD (F7R28_20275).
(10) L-Histidinal => L-Histidine. L-Histidinal + H2O + NAD+ <=> L-Histidine + NADH + H+ (R01163, EC 1.1.1.23). Catalysed by histidinol dehydrogenase: hisD.

Histidine degradation, histidine => N-formiminoglutamate => glutamate (module M00045, complete in this genome)
(1) L-Histidine => Urocanate. L-Histidine <=> Urocanate + Ammonia (R01168, EC 4.3.1.3). Catalysed by histidine ammonia-lyase: F7R28_06960, hutH (F7R28_06990).
(2) Urocanate => 4-Imidazolone-5-propanoate. 4-Imidazolone-5-propanoate <=> Urocanate + H2O (R02914, EC 4.2.1.49). Catalysed by urocanate hydratase: F7R28_07010.
(3) 4-Imidazolone-5-propanoate => N-Formimino-L-glutamate. 4-Imidazolone-5-propanoate + H2O <=> N-Formimino-L-glutamate (R02288, EC 3.5.2.7). Catalysed by imidazolonepropionase: F7R28_07025.
(4) N-Formimino-L-glutamate => N-Formyl-L-glutamate. N-Formimino-L-glutamate + H2O <=> N-Formyl-L-glutamate + Ammonia (R02286, EC 3.5.3.13). Catalysed by formimidoylglutamate deiminase: F7R28_07035.
(5) N-Formyl-L-glutamate => L-Glutamate. N-Formyl-L-glutamate + H2O <=> Formate + L-Glutamate (R00525, EC 3.5.1.68). Catalysed by N-formylglutamate deformylase: hutG (F7R28_07030).

Further reactions
L-Glutamate + L-Cysteine => gamma-L-Glutamyl-L-cysteine. ATP + L-Glutamate + L-Cysteine <=> ADP + Orthophosphate + gamma-L-Glutamyl-L-cysteine (R00894, EC 6.3.2.2). Catalysed by glutamate---cysteine ligase: gshA (F7R28_01220), F7R28_17280.
L-Histidine => Hercynine. L-Histidine + 3 S-Adenosyl-L-methionine + H+ <=> Hercynine + 3 S-Adenosyl-L-homocysteine (R01169, EC 2.1.1.44). Catalysed by L-histidine Nalpha-methyltransferase: egtD (F7R28_10235).
Imidazole-4-acetaldehyde => Imidazole-4-acetate. Imidazole-4-acetaldehyde + NAD+ + H2O <=> Imidazole-4-acetate + NADH + H+ (R04065, EC 1.2.1.3). Catalysed by aldehyde dehydrogenase (NAD+): F7R28_14095, F7R28_14905.

Modules complete in this genome
Histidine biosynthesis, PRPP => histidine (M00026)
Histidine degradation, histidine => N-formiminoglutamate => glutamate (M00045)
